A KEGG organism pathway
Organism: Mycobacterium tuberculosis H37Ra (Prokaryotes > Bacteria > Actinomycetota > Mycobacterium)
The steps and any description are KEGG's general ones. This genome's genes are matched to them by orthology.

[Reactions]
di-trans,poly-cis-Undecaprenyl diphosphate => di-trans,poly-cis-Undecaprenyl phosphate. di-trans,poly-cis-Undecaprenyl diphosphate + H2O <=> di-trans,poly-cis-Undecaprenyl phosphate + Orthophosphate (R05627, EC 3.6.1.27). Catalysed by undecaprenyl-diphosphatase: uppP (MRA_2150).
UDP-N-acetyl-D-glucosamine + di-trans,poly-cis-Undecaprenyl phosphate => N-Acetyl-alpha-D-glucosaminyl-diphospho-ditrans,octacis-undecaprenol. UDP-N-acetyl-D-glucosamine + di-trans,poly-cis-Undecaprenyl phosphate <=> N-Acetyl-alpha-D-glucosaminyl-diphospho-ditrans,octacis-undecaprenol + UMP (R12859, EC 2.7.8.33). Catalysed by UDP-GlcNAc:undecaprenyl-phosphate/decaprenyl-phosphate GlcNAc-1-phosphate transferase: rfe (MRA_1310).

This pathway is Teichoic acid biosynthesis - Mycobacterium tuberculosis H37Ra.
KEGG pathway mra00552
Class: Metabolism > Glycan biosynthesis and metabolism
